suberin monomers biosynthesis in Nostoc punctiforme
Subsystem of Nostoc-punctiforme (paromita98/RECONSTRUCTION-OF-GENOME-SCALE-METABOLIC-MODEL), a genome-scale metabolic model of Nostoc punctiforme. It holds 57 reactions and 5 genes.

reaction | equation | compartment | EC | gene rule | PMID
rxn00495_c0: L-phenylalanine ammonia-lyase (trans-cinnamate-forming) | L-Phenylalanine → NH3 + (E)-Cinnamate | cytosol | 4.3.1.25, 4.3.1.24 | NC_010628_1_2512800_2511094 | -
rxn01613_c0: trans-Cinnamate:CoA ligase (AMP-forming) | ATP + CoA + (E)-Cinnamate → PPi + H+ + AMP + Cinnamoyl-CoA | cytosol | 6.2.1.12 | - | -
rxn00873_c0: Butanoate:CoA ligase (AMP-forming) | ATP + CoA + Butyrate → PPi + H+ + AMP + Butyryl-CoA | cytosol | 6.2.1.3 | NC_010628_1_2510864_2509407 | -
rxn01182_c0: 4-Coumarate:CoA ligase (AMP-forming) | ATP + CoA + 4-Coumarate → PPi + H+ + AMP + 4-Coumaroyl-CoA | cytosol | 6.2.1.12 | - | -
rxn01427_c0: Caffeate:CoA ligase (AMP-forming) | ATP + CoA + Caffeate → PPi + H+ + AMP + Caffeoyl-CoA | cytosol | 6.2.1.12 | - | -
rxn01426_c0: S-Adenosyl-L-methionine:caffeoyl-CoA 3-O-methyltransferase | S-Adenosyl-L-methionine + Caffeoyl-CoA ⇌ H+ + S-Adenosyl-homocysteine + Feruloyl-CoA | cytosol | 2.1.1.104 | NC_010628_1_4522002_4521349 or NC_010628_1_4637870_4637223 | -
rxn04432_c0: S-adenosyl-L-methionine:caffeoyl-CoA 3-O-methyltransferase | S-Adenosyl-L-methionine + 5-Hydroxyferuloyl-CoA ⇌ 2 H+ + S-Adenosyl-homocysteine + Sinapoyl-CoA | cytosol | 2.1.1.104 | NC_010628_1_4522002_4521349 or NC_010628_1_4637870_4637223 | -
rxn01718_c0: Feruloyl-CoA:tyramine N-(hydroxycinnamoyl)transferase | Tyramine + Feruloyl-CoA → H+ + CoA + N-Feruloyltyramine | cytosol | 2.3.1.110 | - | -
rxn01571_c0: Ferulate:CoA ligase (AMP-forming) | ATP + CoA + Ferulate → PPi + H+ + AMP + Feruloyl-CoA | cytosol | 6.2.1.34 | NC_010628_1_2510870_2509419 | -
rxn01590_c0: Sinapate:CoA ligase (AMP-forming) | ATP + CoA + Sinapate → PPi + H+ + AMP + Sinapoyl-CoA | cytosol | 6.2.1.12 | - | -
rxn04437_c0: 4-coumarate:CoA ligase (AMP-forming) | ATP + CoA + 5-Hydroxyferulate → PPi + AMP + 5-Hydroxyferuloyl-CoA | cytosol | 6.2.1.12 | - | -
rxn05247_c0: FACOAL140(ISO) | ATP + CoA + fa1 → PPi + AMP + fa1coa | cytosol | 6.2.1.3 | NC_010628_1_2510864_2509407 | -
rxn05248_c0: FACOAL150(anteiso) | ATP + CoA + fa4 → PPi + AMP + fa4coa | cytosol | 6.2.1.3 | NC_010628_1_2510864_2509407 | -
rxn05249_c0: FACOAL150(ISO) | ATP + CoA + fa3 → PPi + AMP + fa3coa | cytosol | 6.2.1.3 | NC_010628_1_2510864_2509407 | -
rxn05250_c0: FACOAL160(ISO) | ATP + CoA + fa6 → PPi + AMP + fa6coa | cytosol | 6.2.1.3 | NC_010628_1_2510864_2509407 | -
rxn05251_c0: FACOAL170(anteiso) | ATP + CoA + fa12 → PPi + AMP + fa12coa | cytosol | 6.2.1.3 | NC_010628_1_2510864_2509407 | -
rxn05252_c0: FACOAL170(ISO) | ATP + CoA + fa11 → PPi + AMP + fa11coa | cytosol | 6.2.1.3 | NC_010628_1_2510864_2509407 | -
rxn08448_c0: fatty-acid-CoA ligase (decanoate transport via vectoral Co-A coupling) | ATP [cytosol] + CoA [cytosol] + H+ [extracellular space] + Decanoate [extracellular space] → PPi [cytosol] + 2 H+ [cytosol] + AMP [cytosol] + Decanoyl-CoA [cytosol] | several | 6.2.1.3 | NC_010628_1_2510864_2509407 | -
rxn08439_c0: decanoyl-CoA hydrolase | H2O + Decanoyl-CoA → H+ + CoA + Decanoate | cytosol | 3.1.2.2 | - | -
rxn09453_c0: fatty-acid--CoA ligase (decanoate), peroxisomal | ATP + CoA + Decanoate → PPi + H+ + AMP + Decanoyl-CoA | cytosol | 6.2.1.3 | NC_010628_1_2510864_2509407 | -
rxn08449_c0: fatty-acid-CoA ligase (dodecanoate transport via vectoral Co-A coupling) | ATP [cytosol] + CoA [cytosol] + H+ [extracellular space] + ddca [extracellular space] → PPi [cytosol] + 2 H+ [cytosol] + AMP [cytosol] + Lauroyl-CoA [cytosol] | several | 6.2.1.3 | NC_010628_1_2510864_2509407 | -
rxn08440_c0: lauroyl-CoA hydrolase | H2O + Lauroyl-CoA → H+ + CoA + ddca | cytosol | 3.1.2.2 | - | -
rxn09452_c0: acyl-coenzyme A ligase | ATP + CoA + ddca → PPi + H+ + AMP + Lauroyl-CoA | cytosol | 6.2.1.3 | NC_010628_1_2510864_2509407 | -
rxn08450_c0: fatty-acid-CoA ligase (tetradecanoate transport via vectoral Co-A coupling) | ATP [cytosol] + CoA [cytosol] + H+ [extracellular space] + Myristic acid [extracellular space] → PPi [cytosol] + 2 H+ [cytosol] + AMP [cytosol] + Myristoyl-CoA [cytosol] | several | 6.2.1.3 | NC_010628_1_2510864_2509407 | -
rxn08441_c0: myristoyl-CoA hydrolase | H2O + Myristoyl-CoA → H+ + CoA + Myristic acid | cytosol | 3.1.2.2 | - | -
rxn05736_c0: acyl-coenzyme A ligase | ATP + CoA + Myristic acid → PPi + H+ + AMP + Myristoyl-CoA | cytosol | 6.2.1.3 | NC_010628_1_2510864_2509407 | -
rxn08451_c0: fatty-acid-CoA ligase (tetradecenoate transport via vectoral Co-A coupling) | ATP [cytosol] + CoA [cytosol] + H+ [extracellular space] + tetradecenoate [extracellular space] → PPi [cytosol] + H+ [cytosol] + AMP [cytosol] + Tetradecenoyl-CoA [cytosol] | several | 6.2.1.3 | NC_010628_1_2510864_2509407 | -
rxn08452_c0: fatty-acid-CoA ligase (hexadecanoate transport via vectoral Co-A coupling) | ATP [cytosol] + CoA [cytosol] + H+ [extracellular space] + Palmitate [extracellular space] → PPi [cytosol] + 2 H+ [cytosol] + AMP [cytosol] + Palmitoyl-CoA [cytosol] | several | 6.2.1.3 | NC_010628_1_2510864_2509407 | -
rxn00943_c0: Palmitoyl-CoA hydrolase | H2O + Palmitoyl-CoA → H+ + CoA + Palmitate | cytosol | 3.1.2.2 | - | -
rxn00947_c0: Palmitate:CoA ligase (AMP-forming) | ATP + CoA + Palmitate → PPi + H+ + AMP + Palmitoyl-CoA | cytosol | 6.2.1.3 | NC_010628_1_2510864_2509407 | -
rxn08453_c0: fatty-acid-CoA ligase (hexadecenoate transport via vectoral Co-A coupling) | ATP [cytosol] + CoA [cytosol] + H+ [extracellular space] + hexadecenoate [extracellular space] → PPi [cytosol] + H+ [cytosol] + AMP [cytosol] + Hexadecenoyl-CoA [cytosol] | several | 6.2.1.3 | NC_010628_1_2510864_2509407 | -
rxn08454_c0: fatty-acid-CoA ligase (octadecanoate transport via vectoral Co-A coupling) | ATP [cytosol] + CoA [cytosol] + H+ [extracellular space] + ocdca [extracellular space] → PPi [cytosol] + 2 H+ [cytosol] + AMP [cytosol] + strcoa [cytosol] | several | 6.2.1.3 | NC_010628_1_2510864_2509407 | -
rxn08444_c0: Stearoyl-CoA hydrolase | H2O + strcoa → H+ + CoA + ocdca | cytosol | 3.1.2.2 | - | -
rxn09449_c0: acyl-coenzyme A ligase | ATP + CoA + ocdca → PPi + H+ + AMP + strcoa | cytosol | 6.2.1.3 | NC_010628_1_2510864_2509407 | -
rxn08455_c0: fatty-acid-CoA ligase (octadecenoate transport via vectoral Co-A coupling) | ATP [cytosol] + CoA [cytosol] + H+ [extracellular space] + octadecenoate [extracellular space] → PPi [cytosol] + H+ [cytosol] + AMP [cytosol] + Octadecenoyl-CoA [cytosol] | several | 6.2.1.3 | NC_010628_1_2510864_2509407 | -
rxn08456_c0: fatty-acid-CoA ligase (hexanoate transport via vectoral Co-A coupling) | ATP [cytosol] + CoA [cytosol] + H+ [extracellular space] + Hexanoate [extracellular space] → PPi [cytosol] + 2 H+ [cytosol] + AMP [cytosol] + Hexanoyl-CoA [cytosol] | several | 6.2.1.3 | NC_010628_1_2510864_2509407 | -
rxn08457_c0: fatty-acid-CoA ligase (octanoate transport via vectoral Co-A coupling) | ATP [cytosol] + CoA [cytosol] + H+ [extracellular space] + octanoate [extracellular space] → PPi [cytosol] + 2 H+ [cytosol] + AMP [cytosol] + Octanoyl-CoA [cytosol] | several | 6.2.1.3 | NC_010628_1_2510864_2509407 | -
rxn09444_c0: octanoyl-CoA ligase | ATP + CoA + octanoate → PPi + H+ + AMP + Octanoyl-CoA | cytosol | 6.2.1.3 | NC_010628_1_2510864_2509407 | -
rxn09447_c0: fatty-acid--CoA ligase (octadecynoate) | ATP + CoA + octadecynoate → PPi + AMP + Octadecynoyl-CoA | cytosol | 6.2.1.3 | NC_010628_1_2510864_2509407 | -
rxn10019_c0: fatty-acid--CoA ligase (Iso-C16:1) | ATP + CoA + Fatty acid (Iso-C16:1) ⇌ PPi + H+ + AMP + Iso-C16:1 CoA | cytosol | 6.2.1.3 | NC_010628_1_2510864_2509407 | -
rxn10020_c0: fatty-acid--CoA ligase (anteiso-C17:1) | ATP + CoA + Fatty acid (Anteiso-C17:1) ⇌ PPi + H+ + AMP + Anteiso-C17:1 CoA | cytosol | 6.2.1.3 | NC_010628_1_2510864_2509407 | -
rxn10021_c0: fatty-acid--CoA ligase (Iso-C17:1) | ATP + CoA + Fatty acid (Iso-C17:1) ⇌ PPi + H+ + AMP + Iso-C17:1 CoA | cytosol | 6.2.1.3 | NC_010628_1_2510864_2509407 | -
rxn10404_c0: fatty-acid--CoA ligase (Iso-C14:0) | ATP + CoA + fa1 → PPi + AMP + Iso-C14:0 CoA | cytosol | 6.2.1.3 | NC_010628_1_2510864_2509407 | -
rxn10405_c0: fatty-acid--CoA ligase (anteiso-C15:0) | ATP + CoA + fa4 → PPi + AMP + Anteiso-C15:0 CoA | cytosol | 6.2.1.3 | NC_010628_1_2510864_2509407 | -
rxn10406_c0: fatty-acid--CoA ligase (Iso-C15:0) | ATP + CoA + fa3 → PPi + AMP + Iso-C15:0 CoA | cytosol | 6.2.1.3 | NC_010628_1_2510864_2509407 | -
rxn10407_c0: fatty-acid--CoA ligase (Iso-C16:0) | ATP + CoA + fa6 → PPi + AMP + Iso-C16:0 CoA | cytosol | 6.2.1.3 | NC_010628_1_2510864_2509407 | -
rxn10409_c0: fatty-acid--CoA ligase (Iso-C17:0) | ATP + CoA + fa11 → PPi + AMP + Iso-C17:0 CoA | cytosol | 6.2.1.3 | NC_010628_1_2510864_2509407 | -
rxn11710_c0: Icosanoyl-CoA hydrolase | H2O + Icosanoyl-CoA → 2 H+ + CoA + Arachidic acid | cytosol | 3.1.2.2 | - | -
rxn11711_c0: Oleoyl-CoA hydrolase | H2O + Oleoyl-CoA → H+ + CoA + Oleate | cytosol | 3.1.2.2 | - | -
rxn12282_c0: acyl coa transferase (c18:1(c9)) | ATP + CoA + Oleate → PPi + H+ + AMP + cis-octadec-9-enoyl-coa | cytosol | 6.2.1.3 | NC_010628_1_2510864_2509407 | -
rxn11712_c0: Linoleoyl-CoA hydrolase | H2O + Linoleoyl-CoA → 2 H+ + CoA + Linoleate | cytosol | 3.1.2.2 | - | -
rxn11713_c0: rxn11713 | H2O + alpha-Linolenoyl-CoA → 2 H+ + CoA + Linolenate | cytosol | 3.1.2.2 | - | -
rxn11714_c0: rxn11714 | H2O + (5Z,8Z,11Z,14Z,17Z)-Icosapentaenoyl-CoA → 2 H+ + CoA + Eicosapentaenoic acid | cytosol | 3.1.2.2 | - | -
rxn11715_c0: rxn11715 | H2O + (4Z,7Z,10Z,13Z,16Z,19Z)-Docosahexaenoyl-CoA → 2 H+ + CoA + Docosahexaenoic acid | cytosol | 3.1.2.2 | - | -
rxn11716_c0: rxn11716 | H2O + gamma-Linolenoyl-CoA → 2 H+ + CoA + Gamolenic acid | cytosol | 3.1.2.2 | - | -
rxn11717_c0: rxn11717 | H2O + 8,11,14-Icosatrienoyl-CoA → 2 H+ + CoA + 8,11,14-Icosatrienoate | cytosol | 3.1.2.2 | - | -
rxn11718_c0: rxn11718 | H2O + Arachidonyl-CoA → 2 H+ + CoA + Arachidonate | cytosol | 3.1.2.2 | - | -